Porphyrin and chlorophyll metabolism in Ruminococcus bicirculans (ex Wegman et al. 2014)
Subsystem of 1160721.7 (emmamglass/ProbioticsAndWomensHealth), a genome-scale metabolic model of Ruminococcus bicirculans (ex Wegman et al. 2014). It holds 20 reactions and 25 genes.
The model file names no subsystems; reactions are grouped by the subsystem or pathway that their identifiers have in BiGG, VMH, KEGG or MetaCyc, so a group may be only a fragment of its pathway.
Identifiers like riv:Riv7116_3406 are KEGG genes, often of other species, which seem to stand in for this genome's matching genes.

1. precorrin-8X methylmutase (rxn04052_c), EC 5.4.1.2, 5.4.99.60
   Cobalt-precorrin 8 <=> Cobyrinate + H+  (cytosol)
   Genes: riv:Riv7116_3406

2. Precorrin 8X 11,12-methylmutase (rxn03512_c), EC 5.4.1.2, 5.4.99.61
   Precorrin 8 + 3 H+ <=> Hydrogenobyrinate  (cytosol)
   Genes: riv:Riv7116_3406

3. S-Adenosyl-L-Methionine:Cobalt-Precorrin-5B (C1)-Methyltransferase (rxn07587_c), EC 2.1.1.195
   Cobalt-precorrin 5B + S-Adenosyl-L-methionine <=> Cobalt-precorrin 6 + S-Adenosyl-homocysteine + H+  (cytosol)
   Genes: pth:PTH_0951

4. Uroporphyrinogen Methyltransferase (rxn35413_c), EC 2.1.1.107
   2 S-Adenosyl-L-methionine + UroporphyrinogenIII <=> 2 S-Adenosyl-homocysteine + Precorrin 2 + H+  (cytosol)
   Genes: rus:RBI_I00189 or tvu:AB849_013105

5. S-Adenosyl-L-methionine:uroporphyrin-III C-methyltransferase (rxn02774_c), EC 1.3.1.76
   NAD + Precorrin 2 <=> NADH + 2 H+ + Sirohydrochlorin  (cytosol)
   Genes: rus:RBI_I00191

6. Sirohydrochlorin Ferrochelatase (rxn28987_c), EC 4.99.1.4
   Sirohydrochlorin + Fe2+ <=> Siroheme + 2 H+  (cytosol)
   Genes: rus:RBI_I00191

7. Anaerobic Cobalt Chelatase (rxn37661_c), EC 4.99.1.3
   Co2+ + Sirohydrochlorin <=> Cobalt-precorrin 2 + 2 H+  (cytosol)
   Genes: lgo:JCM16774_2166 or kal:KALB_1452

8. Coproporphyrinogen-Iii:S-Adenosyl-L-Methionine Oxidoreductase(Decarboxylating) (rxn32318_c), EC 1.3.98.3, 1.3.99.22
   CoproporphyrinogenIII + 2 S-Adenosyl-L-methionine <=> ProtoporphyrinogenIX + 2 5'-Deoxyadenosine + 2 CO2 + 2 L-Methionine  (cytosol)
   Genes: rus:RBI_I01273 or esr:ES1_19790 or psor:RSJ16_03345 or tvu:AB849_010090

9. adenosylcobyric acid synthase (glutamine-hydrolysing) (rxn03540_c), EC 6.3.5.10
   Adenosyl cobyrinate diamide + 4 H2O + 4 ATP + 4 L-Glutamine <=> Adenosylcobyric acid + 4 ADP + 4 Phosphate + 4 L-Glutamate + 4 H+  (cytosol)
   Genes: mig:Metig_1438

10. Adenosylcobinamide-Phosphate Synthase (rxn24142_c), EC 6.3.1.10
   (R)-1-Aminopropan-2-yl phosphate + Adenosylcobyric acid + ATP <=> Adenosyl cobinamide phosphate + ADP + Phosphate + H+  (cytosol)
   Genes: rus:RBI_I00025

11. adenosylcobyric acid:(R)-1-aminopropan-2-ol ligase (ADP-forming) (rxn05054_c), EC 6.3.1.10
   1-Aminopropan-2-ol + ATP + Adenosylcobyric acid <=> Adenosyl cobinamide + ADP + Phosphate + H+  (cytosol)
   Genes: rus:RBI_I00025

12. (S)-4-Amino-5-oxopentanoate 4,5-aminomutase (rxn38136_c), EC 5.4.3.8
   L-Glutamate1-semialdehyde <=> 5-Aminolevulinate  (cytosol)
   Genes: rus:RBI_I00187

13. 5-Aminolevulinate hydro-lyase(adding 5-aminolevulinate and (rxn28081_c), EC 4.2.1.24
   2 5-Aminolevulinate => Porphobilinogen + 2 H2O + H+  (cytosol)
   Genes: rus:RBI_I00188

14. (4-[2-carboxyethyl]-3-[carboxymethyl]pyrrol-2-yl)methyltransferase (hydrolysing) (rxn30743_c), EC 2.5.1.61, 4.3.1.8
   H2O + 4 Porphobilinogen => 4 NH3 + Hydroxymethylbilane  (cytosol)
   Genes: rus:RBI_I00190

15. Hydroxymethylbilane hydro-lyase(cyclizing) (rxn31104_c), EC 4.2.1.75
   Hydroxymethylbilane <=> UroporphyrinogenIII + H2O  (cytosol)
   Genes: rus:RBI_I00189 or tvu:AB849_013105

16. Ferroxidase, Iron Ii:Oxygen Oxidoreductase (rxn31826_c), EC 1.16.3.1
   O2 + 4 H+ + 4 Fe2+ <=> 4 fe3 + 2 H2O  (cytosol)
   Genes: cbol:CGC65_22050

17. CobT (rxn38087_c), EC 2.4.2.21
   Dimethylbenzimidazole + Nicotinate ribonucleotide <=> H+ + Niacin + alpha-Ribazole 5'-phosphate  (cytosol)
   Genes: bpl:BURPS1106A_1037 or rix:RO1_12860

18. alpha-ribazole 5-phosphate phosphatase (rxn03150_c), EC 3.1.3.73
   alpha-Ribazole 5'-phosphate + H2O => alpha-Ribazole + Phosphate  (cytosol)
   Genes: thep:DYI95_010310 or rus:RBI_I00516 or aft:BBF96_15455

19. Magnesium-protoporphyrin IX chelatase (rxn38539_c), EC 6.6.1.1
   Mg + Protoporphyrin + H2O + ATP <=> Mg-protoporphyrin IX + ADP + Phosphate + 3 H+  (cytosol)
   Genes: abri:DFR85_08545 or mka:MK0192

20. Hydrogenobyrinic-Acid-A,C-Diamide:Cobalt Cobalt-Ligase (Adp-Forming) (rxn10476_c), EC 6.6.1.2
   Hydrogenobyrinate diamide + H2O + ATP + Co2+ <=> Cob(II)yrinate diamide + ADP + Phosphate + 5 H+  (cytosol)
   Genes: metm:MSMTP_2965

Genes: rus:RBI_I00188, thep:DYI95_010310, rus:RBI_I00516, aft:BBF96_15455, rus:RBI_I00189, tvu:AB849_013105, riv:Riv7116_3406, rus:RBI_I00025, pth:PTH_0951, rus:RBI_I00191, rus:RBI_I01273, esr:ES1_19790, psor:RSJ16_03345, tvu:AB849_010090, mig:Metig_1438, rus:RBI_I00187, cbol:CGC65_22050, bpl:BURPS1106A_1037, rix:RO1_12860, abri:DFR85_08545, mka:MK0192, rus:RBI_I00190, lgo:JCM16774_2166, kal:KALB_1452, metm:MSMTP_2965